One subsystem of 717960.3 (emmamglass/PATHGENN), a genome-scale metabolic model of Faecalitalea cylindroides T2-87: 6 reactions and 10 genes.
The model file names no subsystems; reactions are grouped by the subsystem or pathway that their identifiers have in BiGG, VMH, KEGG or MetaCyc, so a group may be only a fragment of its pathway.
The model names genes by KEGG entries, such as aoc:Aocu_06820. These are probably homologs, not this organism's own genes.

1. Monoacylglycerol Acylhydrolase, EC 3.1.1.23, 3.1.1.79
   Glyceride + H2O <-> Carboxylic acid + Glycerol + H+  (cytosol)
   Genes: aoc:Aocu_06820 or dmt:DESME_01210

2. ATP:glycerol 3-phosphotransferase, EC 2.7.1.30
   ATP + Glycerol <-> ADP + H+ + Glycerol-3-phosphate  (cytosol)
   Genes: cbut:ATN24_12590 or euc:EC1_17050

3. Glycerol:Nad+ 2-Oxidoreductase, EC 1.1.1.6
   NAD + Glycerol <-> NADH + H+ + Glycerone  (cytosol)
   Genes: euc:EC1_00740

4. D-Glyceraldehyde:Nad+ Oxidoreductase, EC 1.2.1.3
   H2O + NAD + D-Glyceraldehyde -> NADH + 2 H+ + Glycerate  (cytosol)
   Genes: euc:EC1_04020

5. Phosphatidylglycerol:Membrane-Derived-Oligosaccharide-D-Glucose Glycerophosphotransferase, EC 2.7.8.20
   Diglucosyl-diacylglycerol + Phosphatidylglycerol <-> Glycerophosphoglycoglycerolipid + 1,2-Diacyl-sn-glycerol  (cytosol)
   Genes: cchv:BTM20_07095

6. ATP:1,2-diacylglycerol 3-phosphotransferase, EC 2.7.1.107
   1,2-Diacyl-sn-glycerol + ATP <-> 1,2-diacyl-sn-glycerol 3-phosphate + ADP + H+  (cytosol)
   Genes: absi:A9CBEGH2_18940 or apr:Apre_0330 or blab:EYS05_10820

Subsystem: Glycerolipid metabolism